pyruvate fermentation to (R)-acetoin I in an organism or community that the file does not name
Subsystem of GCA_001077535.2 (dienerlab/2026_strain_course), a genome-scale metabolic model of an organism or community that the file does not name. It holds 10 reactions and 6 genes.

reaction | equation | compartment | EC | gene rule | PMID
Acetoin:NAD+ oxidoreductase | NAD + ACTN <=> H+ + NADH + DTYL | cytosol | 1.1.1.303 | CP011968_1_2228 or CP011968_1_2274 or CP011968_1_39 or CP011968_1_40 or CP011968_1_550 | -
(R)-Acetoin:NAD+ oxidoreductase | NADP + ACTN <=> H+ + NADPH + DTYL | cytosol | 1.1.1.303 | CP011968_1_2228 or CP011968_1_2274 or CP011968_1_39 or CP011968_1_40 or CP011968_1_550 | -
(R)-Acetoin:NAD+ oxidoreductase | NAD + (-)-acetoin <=> H+ + NADH + DTYL | cytosol | 1.1.1.303 | CP011968_1_2228 or CP011968_1_2274 or CP011968_1_39 or CP011968_1_40 or CP011968_1_550 | -
pyruvate:pyruvate acetaldehydetransferase (decarboxylating) | H+ + 2 Pyruvate => CO2 + ALCTT | cytosol | 2.2.1.6 | CP011968_1_1506 | -
2-Acetolactate pyruvate-lyase (carboxylating) | ALCTT + TPP <=> Pyruvate + 2-Hydroxyethyl-ThPP | cytosol | 2.2.1.6 | CP011968_1_1506 | -
pyruvate:thiamin diphosphate acetaldehydetransferase (decarboxylating) | H+ + Pyruvate + TPP => CO2 + 2-Hydroxyethyl-ThPP | cytosol | 2.2.1.6 | CP011968_1_1506 and CP011968_1_39 and CP011968_1_40 | -
(S)-2-Aceto-2-hydroxybutanoate pyruvate-lyase (carboxylating) | 2-Hydroxyethyl-ThPP + 2-Oxobutyrate <=> TPP + 2-Aceto-2-hydroxybutanoate | cytosol | 2.2.1.6 | CP011968_1_1506 | -
(S)-2-Acetolactate pyruvate-lyase (carboxylating) | TPP + (2S)-2-hydroxy-2-methyl-3-oxobutanoate <=> Pyruvate + 2-Hydroxyethyl-ThPP | cytosol | 2.2.1.6 | CP011968_1_1506 | -
pyruvate:2-oxobutanoate acetaldehydetransferase (decarboxylating) | H+ + Pyruvate + 2-Oxobutyrate => CO2 + 2-Aceto-2-hydroxybutanoate | cytosol | 2.2.1.6 | CP011968_1_1506 | -
pyruvate:pyruvate acetaldehydetransferase (decarboxylating) | H+ + 2 Pyruvate => CO2 + (2S)-2-hydroxy-2-methyl-3-oxobutanoate | cytosol | 2.2.1.6 | CP011968_1_1506 | -

Genes: CP011968_1_1506, CP011968_1_39, CP011968_1_40, CP011968_1_2228, CP011968_1_2274, CP011968_1_550